Cardiolipin Biosynthesis CL(15:0/16:1(9Z)/18:0/18:1(9Z)) (SMP0097873, PW098896)

Organism: Drosophila melanogaster
Category: Metabolic

Description:
Cardiolipin (CL) is an important component of the inner mitochondrial membrane where it constitutes about 20% of the total lipid composition. It is essential for the optimal function of numerous enzymes that are involved in mitochondrial energy metabolism (Wikipedia). Cardiolipin biosynthesis occurs mainly in the mitochondria, but there also exists an alternative synthesis route for CDP-diacylglycerol that takes place in the endoplasmic reticulum. This second route may supplement this pathway. All membrane-localized enzymes are coloured dark green in the image. First, dihydroxyacetone phosphate (or glycerone phosphate) from glycolysis is used by the cytosolic enzyme glycerol-3-phosphate dehydrogenase [NAD(+)] to synthesize sn-glycerol 3-phosphate. Second, the mitochondrial outer membrane enzyme glycerol-3-phosphate acyltransferase esterifies an acyl-group to the sn-1 position of sn-glycerol 3-phosphate to form 1-acyl-sn-glycerol 3-phosphate (lysophosphatidic acid or LPA). Third, the enzyme 1-acyl-sn-glycerol-3-phosphate acyltransferase converts LPA into phosphatidic acid (PA or 1,2-diacyl-sn-glycerol 3-phosphate) by esterifying an acyl-group to the sn-2 position of the glycerol backbone. PA is then transferred to the inner mitochondrial membrane to continue cardiolipin synthesis. Fourth, magnesium-dependent phosphatidate cytidylyltransferase catalyzes the conversion of PA into CDP-diacylglycerol. Fifth, CDP-diacylglycerol--glycerol-3-phosphate 3-phosphatidyltransferase synthesizes phosphatidylglycerophosphate (PGP). Sixth, phosphatidylglycerophosphatase and protein-tyrosine phosphatase dephosphorylates PGP to form phosphatidylglycerol (PG). Last, cardiolipin synthase catalyzes the synthesis of cardiolipin by transferring a phosphatidyl group from a second CDP-diacylglycerol to PG. It requires a divalent metal cation cofactor.

Reactions and transport:
1. NADH + Dihydroxyacetone phosphate + Hydrogen Ion => NAD + Glycerol 3-phosphate; catalysed by Glycerol-3-phosphate dehydrogenase [NAD(+)], cytoplasmic (Gpdh)
2. Pentadecanoyl-CoA + Glycerol 3-phosphate => Coenzyme A + LPA(15:0/0:0); catalysed by BcDNA.GH07066 (mino)
3. LPA(15:0/0:0) + Palmitoleyl-CoA => Coenzyme A + PA(15:0/16:1(9Z)); catalysed by 1-acyl-sn-glycerol-3-phosphate acyltransferase (Agpat1)
4. Transport: PA(15:0/16:1(9Z)) [Mitochondrial Outer Membrane] => PA(15:0/16:1(9Z)) [Mitochondrial Inner Membrane]
5. Cytidine triphosphate + PA(15:0/16:1(9Z)) => CDP-DG(15:0/16:1(9Z)) + Pyrophosphate; catalysed by Phosphatidate cytidylyltransferase (CdsA-RA); EC 2.7.7.41
6. CDP-DG(15:0/16:1(9Z)) + Glycerol 3-phosphate => Cytidine monophosphate + PGP(15:0/16:1(9Z)); catalysed by CDP-diacylglycerol--glycerol-3-phosphate 3-phosphatidyltransferase (PL D); EC 2.7.8.5
7. Water + PGP(15:0/16:1(9Z)) => PG(15:0/16:1(9Z)) + Phosphate; catalysed by Phosphatidylglycerophosphatase and protein-tyrosine phosphatase 1 (PTPMT1)
8. CDP-DG(18:0/18:1(9Z)) + PG(15:0/16:1(9Z)) => Cytidine monophosphate + CL(15:0/16:1(9Z)/18:0/18:1(9Z)); catalysed by Probable cardiolipin synthase (CMP-forming) (CLS)

Linked pathways:
Glycolysis via Dihydroxyacetone phosphate

Proteins:
Phosphatidate cytidylyltransferase (CdsA-RA, B6IDT4); BcDNA.GH07066 (mino, Q9Y137); 1-acyl-sn-glycerol-3-phosphate acyltransferase (Agpat1, Q9VYJ4); Glycerol-3-phosphate dehydrogenase [NAD(+)], cytoplasmic (Gpdh, Q9VML0); CDP-diacylglycerol--glycerol-3-phosphate 3-phosphatidyltransferase (PL D, Q9VE36); Phosphatidylglycerophosphatase and protein-tyrosine phosphatase 1 (PTPMT1, Q9VCI6); Probable cardiolipin synthase (CMP-forming) (CLS, Q9VBN4)

Metabolites:
CDP-DG(15:0/16:1(9Z)); CDP-DG(18:0/18:1(9Z)); CL(15:0/16:1(9Z)/18:0/18:1(9Z)); Coenzyme A; Cytidine monophosphate; Cytidine triphosphate; Dihydroxyacetone phosphate; Glycerol 3-phosphate; Hydrogen Ion; LPA(15:0/0:0); NAD; NADH; PA(15:0/16:1(9Z)); PG(15:0/16:1(9Z)); PGP(15:0/16:1(9Z)); Palmitoleyl-CoA; Pentadecanoyl-CoA; Phosphate; Pyrophosphate; Water